One subsystem of Path2Models BMID000000140505, a genome-scale metabolic model of Escherichia coli (strain B / REL606): 33 reactions and 48 genes.
The model assigns no subsystems; reactions are grouped by the KEGG pathway of their KEGG reaction, so a group may be only a fragment of its pathway. Arrows are two-way because the pipeline did not curate directions.

reaction | equation | compartment | EC | gene rule | PMID
CDP-diacylglycerol:L-serine 3-phosphatidyltransferase | H(+) + CMP + 3-sn-phosphatidyl-L-serine <=> a CDP-diacylglycerol + L-serine | intracellular | 2.7.8.8 | ECB_02479 or MetaCyc_GCQD_2692_MONOMER | -
CTP:phosphatidate cytidyltransferase | H(+) + diphosphate(3-) + a CDP-diacylglycerol <=> H(+) + a 1,2-diacylglycerol-3-phosphate + CTP(3-) | intracellular | 2.7.7.41 | ECB_00173 or ECB_01364 or MetaCyc_GCQD_351_MONOMER | -
acyl-CoA:1-acyl-sn-glycerol-3-phosphate 2-O-acyltransferase | a 1,2-diacylglycerol-3-phosphate + CoA <=> 1-acyl-sn-glycerol 3-phosphate + acyl-CoA | intracellular | 2.3.1.51 | ECB_02890 or MetaCyc_GCQD_3115_MONOMER | -
acyl-CoA:sn-glycerol-3-phosphate 1-O-acyltransferase | CoA + 1-acyl-sn-glycerol 3-phosphate <=> acyl-CoA + sn-glycerol 3-phosphate(2-) | intracellular | 2.3.1.15 | ECB_01086 or ECB_02929 or ECB_03913 or MetaCyc_GCQD_1287_MONOMER or MetaCyc_GCQD_4174_MONOMER | -
sn-Glycero-3-phosphoethanolamine glycerophosphohydrolase | H2O + sn-glycero-3-phosphoethanolamine zwitterion <=> H(+) + ethanolamine + sn-glycerol 3-phosphate(2-) | intracellular | 3.1.4.2, 3.1.4.46 | ECB_02165 or ECB_03298 | -
ethanolamine ammonia-lyase (acetaldehyde-forming) | NH4(+) + acetaldehyde <=> ethanolamine | intracellular | 4.3.1.7 | ECB_02340 or ECB_02341 or ECB_02342 or MetaCyc_GCQD_2555_MONOMER or MetaCyc_GCQD_2554_MONOMER | -
L-1-phosphatidylethanolamine:L-serine phosphatidyltransferase | ethanolamine + 3-sn-phosphatidyl-L-serine <=> sn-glycero-3-phosphoethanolamine zwitterion + L-serine | intracellular | 2.7.8.29 | ECB_04030 | -
Phosphatidylethanolamine 2-acylhydrolase | H2O + sn-glycero-3-phosphoethanolamine zwitterion <=> H(+) + fatty acid anion + 1-acyl-sn-glycero-3-phosphoethanolamine | intracellular | 3.1.1.4 | ECB_03700 | -
Phosphatidylcholine 1-acylhydrolase | H(+) + 2-acylglycerophosphocholine + fatty acid anion <=> H(+) + a 1,2-diacyl-sn-glycero-3-phosphocholine + H2O | intracellular | 3.1.1.32 | ECB_03700 or MetaCyc_GCQD_3944_MONOMER | -
Phosphatidylcholine 2-acylhydrolase | H(+) + fatty acid anion + 1-acylglycerophosphocholine <=> H(+) + a 1,2-diacyl-sn-glycero-3-phosphocholine + H2O | intracellular | 3.1.1.4 | ECB_03700 or MetaCyc_GCQD_3944_MONOMER | -
CDP-choline:1,2-diacyl-sn-glycerol cholinephosphotransferase | H(+) + a 1,2-diacyl-sn-glycero-3-phosphocholine + CMP <=> CDP-choline(1-) + 1,2-diacyl-sn-glycerol | intracellular | 2.7.8.2 | MetaCyc_GCQD_1563_MONOMER | -
ATP:1,2-diacylglycerol 3-phosphotransferase | H(+) + a 1,2-diacylglycerol-3-phosphate + ADP <=> ATP + 1,2-diacyl-sn-glycerol | intracellular | 2.7.1.107 | ECB_03914 or MetaCyc_GCQD_4175_MONOMER | -
1,2-diacyl-sn-glycerol 3-phosphate phosphohydrolase | 1,2-diacyl-sn-glycerol + phosphate <=> a 1,2-diacylglycerol-3-phosphate + H2O | intracellular | 3.1.3.4, 3.1.3.81 | ECB_03914 | -
CDP-diacylglycerol phosphatidylhydrolase | H2O + a CDP-diacylglycerol <=> 2 H(+) + a 1,2-diacylglycerol-3-phosphate + CMP | intracellular | 3.6.1.26 | ECB_03803 or MetaCyc_GCQD_4052_MONOMER | -
CTP:1,2-diacyl-sn-glycerol 3-phosphotransferase | H(+) + a 1,2-diacylglycerol-3-phosphate + CDP <=> 1,2-diacyl-sn-glycerol + CTP(3-) | intracellular | 2.7.1.174 | ECB_03914 | -
Phosphatidylcholine cholinephosphohydrolase | H(+) + choline phosphate + 1,2-diacyl-sn-glycerol <=> a 1,2-diacyl-sn-glycero-3-phosphocholine + H2O | intracellular | 3.1.4.3 | - | -
Phosphatidylcholine phosphatidohydrolase | H(+) + a 1,2-diacylglycerol-3-phosphate + choline <=> a 1,2-diacyl-sn-glycero-3-phosphocholine + H2O | intracellular | 3.1.4.4 | - | -
Phosphatidylserine 1-acylhydrolase | H2O + 3-sn-phosphatidyl-L-serine <=> 2-acyl-sn-glycero-3-phosphoserine + fatty acid anion | intracellular | 3.1.1.32 | ECB_03700 | -
Phosphatidylethanolamine 1-acylhydrolase | H2O + sn-glycero-3-phosphoethanolamine zwitterion <=> H(+) + fatty acid anion + 2-acyl-sn-glycero-3-phosphoethanolamine | intracellular | 3.1.1.32 | ECB_03700 | -
1-Acyl-sn-glycero-3-phosphoethanolamine aldehydohydrolase | H2O + 1-acyl-sn-glycero-3-phosphoethanolamine <=> H(+) + sn-glycero-3-phosphoethanolamine zwitterion + fatty acid anion | intracellular | 3.1.1.5 | ECB_03704 | -
L-2-Lysophosphatidylethanolamine aldehydohydrolase | H2O + 2-acyl-sn-glycero-3-phosphoethanolamine <=> sn-glycero-3-phosphoethanolamine zwitterion + fatty acid anion | intracellular | 3.1.1.5 | ECB_03704 | -
R02744 | H2O + 2-acylglycerophosphocholine <=> H(+) + L-alpha-glycerophosphocholine + fatty acid anion | intracellular | 3.1.1.5 | ECB_03704 or MetaCyc_GCQD_631_MONOMER or MetaCyc_GCQD_3948_MONOMER | -
1-Acyl-sn-glycero-3-phosphocholine acylhydrolase | H2O + 1-acylglycerophosphocholine <=> L-alpha-glycerophosphocholine + fatty acid anion | intracellular | 3.1.1.4, 3.1.1.5 | ECB_03704 | -
sn-Glycero-3-phosphocholine glycerophosphohydrolase | H2O + L-alpha-glycerophosphocholine <=> H(+) + sn-glycerol 3-phosphate(2-) + choline | intracellular | 3.1.4.2, 3.1.4.46 | ECB_02165 or ECB_03298 | -
sn-Glycerol-3-phosphate:NAD+ 2-oxidoreductase | H(+) + NADH(2-) + glycerone phosphate <=> sn-glycerol 3-phosphate(2-) + NAD(+) | intracellular | 1.1.1.261, 1.1.1.8, 1.1.1.94 | ECB_03466 | -
sn-Glycerol-3-phosphate:NADP+ 2-oxidoreductase | H(+) + NADPH + glycerone phosphate <=> NADP(+) + sn-glycerol 3-phosphate(2-) | intracellular | 1.1.1.261, 1.1.1.94 | ECB_03466 or MetaCyc_GCQD_3701_MONOMER | -
sn-Glycerol-3-phosphate:(acceptor) 2-oxidoreductase | H(+) + sn-glycerol 3-phosphate(2-) + FAD <=> H(+) + FADH2 + glycerone phosphate | intracellular | 1.1.5.3, 1.1.99.5 | ECB_02167 or ECB_02168 or ECB_02169 or ECB_03277 | -
Phosphatidylglycerophosphate phosphohydrolase | H2O + 3-(3-sn-phosphatidyl)-sn-glycerol 1-phosphate <=> sn-glycerol 3-phosphate(2-) + phosphate | intracellular | 3.1.3.27 | ECB_00366 or ECB_01255 or MetaCyc_GCQD_552_MONOMER or MetaCyc_GCQD_1455_MONOMER | -
CDP-diacylglycerol:sn-glycerol-3-phosphate 3-phosphatidyltransferase | H(+) + CMP + 3-(3-sn-phosphatidyl)-sn-glycerol 1-phosphate <=> a CDP-diacylglycerol + sn-glycerol 3-phosphate(2-) | intracellular | 2.7.8.5 | ECB_01877 or MetaCyc_GCQD_2080_MONOMER | -
CDP-diacylglycerol:phosphatidylglycerol 3-phosphatidyltransferase | H(+) + CMP + a cardiolipin <=> a CDP-diacylglycerol + sn-glycerol 3-phosphate(2-) | intracellular | 2.7.8.-, 2.7.8.5 | ECB_00756 or ECB_01223 | -
R07390 | alditol + a cardiolipin <=> 2 sn-glycerol 3-phosphate(2-) | intracellular | 2.7.8.- | ECB_00756 or ECB_01223 or MetaCyc_GCQD_954_MONOMER or MetaCyc_GCQD_1424_MONOMER | -
Phsophatidyl-L-serine carboxy-lyase | H(+) + 3-sn-phosphatidyl-L-serine <=> CO(2) + sn-glycero-3-phosphoethanolamine zwitterion | intracellular | 4.1.1.65 | ECB_04030 | -
2-Acyl-sn-glycero-3-phosphoethanolamine O-acyltransferase | 2-acyl-sn-glycero-3-phosphoethanolamine + acyl-[acyl-carrier protein] <=> sn-glycero-3-phosphoethanolamine zwitterion + holo-[acyl-carrier protein] | intracellular | 2.3.1.40 | ECB_02684 or MetaCyc_GCQD_2907_MONOMER | -

Genes: ECB_02479, MetaCyc_GCQD_2692_MONOMER, ECB_02890, MetaCyc_GCQD_3115_MONOMER, ECB_01086, ECB_02929, ECB_03913, MetaCyc_GCQD_1287_MONOMER, MetaCyc_GCQD_4174_MONOMER, ECB_03914, MetaCyc_GCQD_4175_MONOMER, ECB_03700, MetaCyc_GCQD_3944_MONOMER, ECB_02165, ECB_03298, ECB_03466, MetaCyc_GCQD_3701_MONOMER, ECB_02167, ECB_02168, ECB_02169, ECB_03277, ECB_02340, ECB_02341, ECB_02342, MetaCyc_GCQD_2555_MONOMER, MetaCyc_GCQD_2554_MONOMER, ECB_00366, ECB_01255, MetaCyc_GCQD_552_MONOMER, MetaCyc_GCQD_1455_MONOMER, ECB_03704, ECB_00173, ECB_01364, MetaCyc_GCQD_351_MONOMER, MetaCyc_GCQD_631_MONOMER, MetaCyc_GCQD_3948_MONOMER, ECB_04030, ECB_02684, MetaCyc_GCQD_2907_MONOMER, ECB_03803, MetaCyc_GCQD_4052_MONOMER, ECB_01877, MetaCyc_GCQD_2080_MONOMER, ECB_00756, ECB_01223, MetaCyc_GCQD_954_MONOMER, MetaCyc_GCQD_1424_MONOMER, MetaCyc_GCQD_1563_MONOMER

Subsystem: Glycerophospholipid metabolism